SRR9219846.asm1 (Gibbons-Lab/2021_microbiome_course_data): Central Metabolism
Organism: an organism or community that the file does not name
8 reactions and 12 genes.
The model file names no subsystems; reactions are grouped by the subsystem or pathway that their identifiers have in BiGG, VMH, KEGG or MetaCyc, so a group may be only a fragment of its pathway.

- 3-Hydroxypropanal + H+ + NADH <=> 1,3-Propanediol + NAD+ in the cytosol. 1,3-propanediol dehydrogenase (EC 1.1.1.202), encoded by k141_244_11. Rhea 23188, 23189; KEGG R03119; MetaNetX MNXR94691.
- FAD + Glycerol 3-phosphate <=> Dihydroxyacetone phosphate + FADH2 in the cytosol. Glycerol-3-phosphate dehydrogenase (FAD) (EC 1.1.5.3, 1.1.99.5), encoded by k141_85_83. Rhea 31283, 31284; KEGG R00848; MetaNetX MNXR99875.
- Butanoyl-CoA <=> Isobutyryl-CoA in the cytosol. Isobutyryl-CoA mutase (EC 5.4.99.13), encoded by k141_146_7. Rhea 13141, 13142; KEGG R01181; MetaNetX MNXR100777.
- Myo-Inositol + NAD+ => 2-Inosose + H+ + NADH in the cytosol. Inositol 2-dehydrogenase (EC 1.1.1.18), encoded by k141_258_72. Rhea 16949, 16950; KEGG R01183; MetaNetX MNXR100842.
- Acetoacetate + Succinyl-CoA <=> Acetoacetyl-CoA + Succinate in the cytosol. 3-oxoacid CoA-transferase (Succinyl-CoA: acetoacetate) (EC 2.8.3.5), encoded by k141_146_4 or (k141_123_32 and k141_123_33). Rhea 25480, 25481; KEGG R00410; MetaNetX MNXR102148.
- 2 H+ [periplasm] + Menaquinone 8 [cytosol] + Succinate [cytosol] => Fumarate [cytosol] + 2 H+ [cytosol] + Menaquinol 8 [cytosol]. Fumarate reductase / succinate dehydrogenase (irreversible) (periplasmic, membrane potential dissipating), encoded by k141_83_31. MetaNetX MNXR99638.
- ATP + Phosphate + Pyruvate => AMP + H+ + Phosphoenolpyruvate + Diphosphate in the cytosol. Pyruvate,phosphate dikinase. (EC 2.7.9.1), encoded by k141_133_11 or k141_155_8 or k141_288_14 or k141_90_53. Rhea 10756, 10757; KEGG R00206; MetaNetX MNXR103107.
- Vinylacetyl-CoA <=> Crotonoyl-CoA in the cytosol. Vinylacetyl-CoA Delta-isomerase (EC 5.3.3.3), no gene assigned. Rhea 10572, 10573; KEGG R03031; MetaNetX MNXR105181.

Genes: k141_244_11, k141_83_31, k141_85_83, k141_146_7, k141_258_72, k141_146_4, k141_123_32, k141_123_33, k141_133_11, k141_155_8, k141_288_14, k141_90_53